One subsystem of Path2Models BMID000000141056, a genome-scale metabolic model of Xylella fastidiosa (strain Temecula1 / ATCC 700964): 5 reactions and 1 gene.
The model assigns no subsystems; reactions are grouped by the KEGG pathway of their KEGG reaction, so a group may be only a fragment of its pathway. Arrows are two-way because the pipeline did not curate directions.

1. biphenyl,NADH2:oxygen oxidoreductase (2,3-hydroxylating), EC 1.14.12.18
   H(+) + NADH(2-) + biphenyl + dioxygen ⇌ (1S,2R)-3-phenylcyclohexa-3,5-diene-1,2-diol + NAD(+)  (intracellular)
   Genes: PD0689

2. biphenyl,NADH:oxygen oxidoreductase (2,3-hydroxylating), EC 1.14.12.18
   H(+) + biphenyl + dioxygen + NADPH ⇌ (1S,2R)-3-phenylcyclohexa-3,5-diene-1,2-diol + NADP(+)  (intracellular)
   Genes: PD0689

3. R05262, EC 1.14.12.18
   H(+) + dioxygen + NADPH + 4-chlorobiphenyl ⇌ NADP(+) + (1S,2R)-3-(4-chlorophenyl)cyclohexa-3,5-diene-1,2-diol  (intracellular)
   Genes: PD0689

4. biphenyl,NADH:oxygen oxidoreductase (2,3-hydroxylating), EC 1.14.12.18
   H(+) + NADH(2-) + dioxygen + 4-chlorobiphenyl ⇌ (1S,2R)-3-(4-chlorophenyl)cyclohexa-3,5-diene-1,2-diol + NAD(+)  (intracellular)
   Genes: PD0689

5. acetaldehyde:NAD+ oxidoreductase (CoA-acetylating), EC 1.2.1.10
   H(+) + NADH(2-) + acetyl-CoA(4-) ⇌ CoA + acetaldehyde + NAD(+)  (intracellular)

Subsystem: Dioxin degradation